Fatty acid metabolism - Bombus pyrosoma
KEGG pathway bpyo01212
Organism: Bombus pyrosoma (Eukaryotes > Animals > Insects > Hymenoptera)
Genes are placed on KEGG's reference pathway by orthology. The organism may not use every step.
Class: Pathway map

Fatty acid biosynthesis, elongation (module M00083, complete in this genome)
Step 1: Acetyl-[acyl-carrier protein] + Malonyl-[acyl-carrier protein] => Acetoacetyl-[acp]. Acetyl-[acyl-carrier protein] + Malonyl-[acyl-carrier protein] <=> Acetoacetyl-[acp] + CO2 + Acyl-carrier protein (R04355, EC 2.3.1.179, 2.3.1.85). Catalysed by fatty acid synthase, animal type: 122570077, FASN1 (122571176); 3-oxoacyl-[acyl-carrier-protein] synthase II: 122566369.
Step 2: Acetoacetyl-[acp] => (3R)-3-Hydroxybutanoyl-[acyl-carrier protein]. (3R)-3-Hydroxybutanoyl-[acyl-carrier protein] + NADP+ <=> Acetoacetyl-[acp] + NADPH + H+ (R04533, EC 2.3.1.85). Catalysed by fatty acid synthase, animal type: 122570077, FASN1.
Step 3: (3R)-3-Hydroxybutanoyl-[acyl-carrier protein] => But-2-enoyl-[acyl-carrier protein]. (3R)-3-Hydroxybutanoyl-[acyl-carrier protein] <=> But-2-enoyl-[acyl-carrier protein] + H2O (R04428, EC 2.3.1.85). Catalysed by fatty acid synthase, animal type: 122570077, FASN1.
Step 4: But-2-enoyl-[acyl-carrier protein] => Butyryl-[acp]. Butyryl-[acp] + NADP+ <=> But-2-enoyl-[acyl-carrier protein] + NADPH + H+ (R04430, EC 2.3.1.85, 1.3.1.-). Catalysed by fatty acid synthase, animal type: 122570077, FASN1; mitochondrial enoyl-[acyl-carrier protein] reductase / trans-2-enoyl-CoA reductase: 122574858.
Step 5: Butyryl-[acp] + Malonyl-[acyl-carrier protein] => 3-Oxohexanoyl-[acp]. Butyryl-[acp] + Malonyl-[acyl-carrier protein] <=> 3-Oxohexanoyl-[acp] + CO2 + Acyl-carrier protein (R04952, EC 2.3.1.179, 2.3.1.85). Catalysed by fatty acid synthase, animal type: 122570077, FASN1; 3-oxoacyl-[acyl-carrier-protein] synthase II: 122566369.
Step 6: 3-Oxohexanoyl-[acp] => (3R)-3-Hydroxyhexanoyl-[acyl-carrier protein]. (3R)-3-Hydroxyhexanoyl-[acyl-carrier protein] + NADP+ <=> 3-Oxohexanoyl-[acp] + NADPH + H+ (R04953, EC 2.3.1.85). Catalysed by fatty acid synthase, animal type: 122570077, FASN1.
Step 7: (3R)-3-Hydroxyhexanoyl-[acyl-carrier protein] => trans-Hex-2-enoyl-[acp]. (3R)-3-Hydroxyhexanoyl-[acyl-carrier protein] <=> trans-Hex-2-enoyl-[acp] + H2O (R04954, EC 2.3.1.85). Catalysed by fatty acid synthase, animal type: 122570077, FASN1.
Step 8: trans-Hex-2-enoyl-[acp] => Hexanoyl-[acp]. Hexanoyl-[acp] + NADP+ <=> trans-Hex-2-enoyl-[acp] + NADPH + H+ (R04956, EC 2.3.1.85, 1.3.1.-). Catalysed by fatty acid synthase, animal type: 122570077, FASN1; mitochondrial enoyl-[acyl-carrier protein] reductase / trans-2-enoyl-CoA reductase: 122574858.
Step 9: Hexanoyl-[acp] + Malonyl-[acyl-carrier protein] => 3-Oxooctanoyl-[acp]. Hexanoyl-[acp] + Malonyl-[acyl-carrier protein] <=> 3-Oxooctanoyl-[acp] + CO2 + Acyl-carrier protein (R04957, EC 2.3.1.179, 2.3.1.85). Catalysed by fatty acid synthase, animal type: 122570077, FASN1; 3-oxoacyl-[acyl-carrier-protein] synthase II: 122566369.
Step 10: 3-Oxooctanoyl-[acp] => (3R)-3-Hydroxyoctanoyl-[acyl-carrier protein]. (3R)-3-Hydroxyoctanoyl-[acyl-carrier protein] + NADP+ <=> 3-Oxooctanoyl-[acp] + NADPH + H+ (R04536, EC 2.3.1.85). Catalysed by fatty acid synthase, animal type: 122570077, FASN1.
Step 11: (3R)-3-Hydroxyoctanoyl-[acyl-carrier protein] => trans-Oct-2-enoyl-[acp]. (3R)-3-Hydroxyoctanoyl-[acyl-carrier protein] <=> trans-Oct-2-enoyl-[acp] + H2O (R04537, EC 2.3.1.85). Catalysed by fatty acid synthase, animal type: 122570077, FASN1.
Step 12: trans-Oct-2-enoyl-[acp] => Octanoyl-[acp]. Octanoyl-[acp] + NADP+ <=> trans-Oct-2-enoyl-[acp] + NADPH + H+ (R04959, EC 2.3.1.85, 1.3.1.-). Catalysed by fatty acid synthase, animal type: 122570077, FASN1; mitochondrial enoyl-[acyl-carrier protein] reductase / trans-2-enoyl-CoA reductase: 122574858.
Step 13: Octanoyl-[acp] + Malonyl-[acyl-carrier protein] => 3-Oxodecanoyl-[acp]. Octanoyl-[acp] + Malonyl-[acyl-carrier protein] <=> 3-Oxodecanoyl-[acp] + CO2 + Acyl-carrier protein (R04960, EC 2.3.1.179, 2.3.1.85). Catalysed by fatty acid synthase, animal type: 122570077, FASN1; 3-oxoacyl-[acyl-carrier-protein] synthase II: 122566369.
Step 14: 3-Oxodecanoyl-[acp] => (3R)-3-Hydroxydecanoyl-[acyl-carrier protein]. (3R)-3-Hydroxydecanoyl-[acyl-carrier protein] + NADP+ <=> 3-Oxodecanoyl-[acp] + NADPH (R04534, EC 2.3.1.85). Catalysed by fatty acid synthase, animal type: 122570077, FASN1.
Step 15: (3R)-3-Hydroxydecanoyl-[acyl-carrier protein] => trans-Dec-2-enoyl-[acp]. (3R)-3-Hydroxydecanoyl-[acyl-carrier protein] <=> trans-Dec-2-enoyl-[acp] + H2O (R04535, EC 2.3.1.85). Catalysed by fatty acid synthase, animal type: 122570077, FASN1.
Step 16: trans-Dec-2-enoyl-[acp] => Decanoyl-[acp]. Decanoyl-[acp] + NADP+ <=> trans-Dec-2-enoyl-[acp] + NADPH + H+ (R04962, EC 2.3.1.85, 1.3.1.-). Catalysed by fatty acid synthase, animal type: 122570077, FASN1; mitochondrial enoyl-[acyl-carrier protein] reductase / trans-2-enoyl-CoA reductase: 122574858.
Step 17: Decanoyl-[acp] + Malonyl-[acyl-carrier protein] => 3-Oxododecanoyl-[acp]. Decanoyl-[acp] + Malonyl-[acyl-carrier protein] <=> 3-Oxododecanoyl-[acp] + CO2 + Acyl-carrier protein (R04963, EC 2.3.1.179, 2.3.1.85). Catalysed by fatty acid synthase, animal type: 122570077, FASN1; 3-oxoacyl-[acyl-carrier-protein] synthase II: 122566369.
Step 18: 3-Oxododecanoyl-[acp] => (3R)-3-Hydroxydodecanoyl-[acyl-carrier protein]. (3R)-3-Hydroxydodecanoyl-[acyl-carrier protein] + NADP+ <=> 3-Oxododecanoyl-[acp] + NADPH + H+ (R04964, EC 2.3.1.85). Catalysed by fatty acid synthase, animal type: 122570077, FASN1.
Step 19: (3R)-3-Hydroxydodecanoyl-[acyl-carrier protein] => trans-Dodec-2-enoyl-[acp]. (3R)-3-Hydroxydodecanoyl-[acyl-carrier protein] <=> trans-Dodec-2-enoyl-[acp] + H2O (R04965, EC 2.3.1.85). Catalysed by fatty acid synthase, animal type: 122570077, FASN1.
Step 20: trans-Dodec-2-enoyl-[acp] => Dodecanoyl-[acyl-carrier protein]. Dodecanoyl-[acyl-carrier protein] + NADP+ <=> trans-Dodec-2-enoyl-[acp] + NADPH + H+ (R04725, EC 2.3.1.85, 1.3.1.-). Catalysed by fatty acid synthase, animal type: 122570077, FASN1; mitochondrial enoyl-[acyl-carrier protein] reductase / trans-2-enoyl-CoA reductase: 122574858.
Step 21: Dodecanoyl-[acyl-carrier protein] + Malonyl-[acyl-carrier protein] => 3-Oxotetradecanoyl-[acp]. Dodecanoyl-[acyl-carrier protein] + Malonyl-[acyl-carrier protein] <=> 3-Oxotetradecanoyl-[acp] + CO2 + Acyl-carrier protein (R04726, EC 2.3.1.179, 2.3.1.85). Catalysed by fatty acid synthase, animal type: 122570077, FASN1; 3-oxoacyl-[acyl-carrier-protein] synthase II: 122566369.
Step 22: 3-Oxotetradecanoyl-[acp] => (3R)-3-Hydroxytetradecanoyl-[acyl-carrier protein]. (3R)-3-Hydroxytetradecanoyl-[acyl-carrier protein] + NADP+ <=> 3-Oxotetradecanoyl-[acp] + NADPH + H+ (R04566, EC 2.3.1.85). Catalysed by fatty acid synthase, animal type: 122570077, FASN1.
Step 23: (3R)-3-Hydroxytetradecanoyl-[acyl-carrier protein] => trans-Tetradec-2-enoyl-[acp]. (3R)-3-Hydroxytetradecanoyl-[acyl-carrier protein] <=> trans-Tetradec-2-enoyl-[acp] + H2O (R04568, EC 2.3.1.85). Catalysed by fatty acid synthase, animal type: 122570077, FASN1.
Step 24: trans-Tetradec-2-enoyl-[acp] => Tetradecanoyl-[acp]. Tetradecanoyl-[acp] + NADP+ <=> trans-Tetradec-2-enoyl-[acp] + NADPH + H+ (R04967, EC 2.3.1.85, 1.3.1.-). Catalysed by fatty acid synthase, animal type: 122570077, FASN1; mitochondrial enoyl-[acyl-carrier protein] reductase / trans-2-enoyl-CoA reductase: 122574858.
Step 25: Tetradecanoyl-[acp] + Malonyl-[acyl-carrier protein] => 3-Oxohexadecanoyl-[acp]. Tetradecanoyl-[acp] + Malonyl-[acyl-carrier protein] <=> 3-Oxohexadecanoyl-[acp] + CO2 + Acyl-carrier protein (R04968, EC 2.3.1.179, 2.3.1.85). Catalysed by fatty acid synthase, animal type: 122570077, FASN1; 3-oxoacyl-[acyl-carrier-protein] synthase II: 122566369.
Step 26: 3-Oxohexadecanoyl-[acp] => (3R)-3-Hydroxypalmitoyl-[acyl-carrier protein]. (3R)-3-Hydroxypalmitoyl-[acyl-carrier protein] + NADP+ <=> 3-Oxohexadecanoyl-[acp] + NADPH + H+ (R04543, EC 2.3.1.85). Catalysed by fatty acid synthase, animal type: 122570077, FASN1.
Step 27: (3R)-3-Hydroxypalmitoyl-[acyl-carrier protein] => trans-Hexadec-2-enoyl-[acp]. (3R)-3-Hydroxypalmitoyl-[acyl-carrier protein] <=> trans-Hexadec-2-enoyl-[acp] + H2O (R04544, EC 2.3.1.85). Catalysed by fatty acid synthase, animal type: 122570077, FASN1.
Step 28: trans-Hexadec-2-enoyl-[acp] => Hexadecanoyl-[acp]. Hexadecanoyl-[acp] + NADP+ <=> trans-Hexadec-2-enoyl-[acp] + NADPH + H+ (R04970, EC 2.3.1.85, 1.3.1.-). Catalysed by fatty acid synthase, animal type: 122570077, FASN1; mitochondrial enoyl-[acyl-carrier protein] reductase / trans-2-enoyl-CoA reductase: 122574858.

beta-Oxidation (module M00087, complete in this genome)
Step 1: Palmitoyl-CoA => trans-Hexadec-2-enoyl-CoA. Palmitoyl-CoA + FAD <=> trans-Hexadec-2-enoyl-CoA + FADH2 (R01279, EC 1.3.3.6, 1.3.8.7, 1.3.8.9). Catalysed by acyl-CoA oxidase: 122571085, 122575783, 122575790, 122575805; acyl-CoA dehydrogenase: Mcad (122569335); very long chain acyl-CoA dehydrogenase: Acadvl (122570882).
Step 2: trans-Hexadec-2-enoyl-CoA <=> (S)-3-Hydroxyhexadecanoyl-CoA. (S)-3-Hydroxyhexadecanoyl-CoA <=> trans-Hexadec-2-enoyl-CoA + H2O (R04738, EC 4.2.1.17). Catalysed by enoyl-CoA hydratase: Echs1 (122576708); enoyl-CoA hydratase / long-chain 3-hydroxyacyl-CoA dehydrogenase: Mtpalpha (122572468).
Step 3: (S)-3-Hydroxyhexadecanoyl-CoA <=> 3-Oxopalmitoyl-CoA. (S)-3-Hydroxyhexadecanoyl-CoA + NAD+ <=> 3-Oxopalmitoyl-CoA + NADH + H+ (R04737, EC 1.1.1.211). Catalysed by enoyl-CoA hydratase / long-chain 3-hydroxyacyl-CoA dehydrogenase: Mtpalpha.
Step 4: 3-Oxopalmitoyl-CoA <=> Tetradecanoyl-CoA + Acetyl-CoA. Tetradecanoyl-CoA + Acetyl-CoA <=> CoA + 3-Oxopalmitoyl-CoA (R03991, EC 2.3.1.16). Catalysed by acetyl-CoA acyltransferase 2: yip2 (122571971); acetyl-CoA acyltransferase: Mtpbeta (122567255).
Step 5: Tetradecanoyl-CoA => trans-Tetradec-2-enoyl-CoA. Tetradecanoyl-CoA + FAD <=> trans-Tetradec-2-enoyl-CoA + FADH2 (R03990, EC 1.3.3.6, 1.3.8.7, 1.3.8.9). Catalysed by acyl-CoA oxidase: 122571085, 122575783, 122575790, 122575805; acyl-CoA dehydrogenase: Mcad; very long chain acyl-CoA dehydrogenase: Acadvl.
Step 6: trans-Tetradec-2-enoyl-CoA <=> (S)-3-Hydroxytetradecanoyl-CoA. (S)-3-Hydroxytetradecanoyl-CoA <=> trans-Tetradec-2-enoyl-CoA + H2O (R04740, EC 4.2.1.17). Catalysed by enoyl-CoA hydratase: Echs1; enoyl-CoA hydratase / long-chain 3-hydroxyacyl-CoA dehydrogenase: Mtpalpha.
Step 7: (S)-3-Hydroxytetradecanoyl-CoA <=> 3-Oxotetradecanoyl-CoA. (S)-3-Hydroxytetradecanoyl-CoA + NAD+ <=> 3-Oxotetradecanoyl-CoA + NADH (R04739, EC 1.1.1.211). Catalysed by enoyl-CoA hydratase / long-chain 3-hydroxyacyl-CoA dehydrogenase: Mtpalpha.
Step 8: 3-Oxotetradecanoyl-CoA <=> Lauroyl-CoA + Acetyl-CoA. Lauroyl-CoA + Acetyl-CoA <=> CoA + 3-Oxotetradecanoyl-CoA (R03858, EC 2.3.1.16). Catalysed by acetyl-CoA acyltransferase 2: yip2; acetyl-CoA acyltransferase: Mtpbeta.
Step 9: Lauroyl-CoA => 2-trans-Dodecenoyl-CoA. Lauroyl-CoA + FAD <=> 2-trans-Dodecenoyl-CoA + FADH2 (R03857, EC 1.3.3.6, 1.3.8.7). Catalysed by acyl-CoA oxidase: 122571085, 122575783, 122575790, 122575805; acyl-CoA dehydrogenase: Mcad.
Step 10: 2-trans-Dodecenoyl-CoA <=> (S)-3-Hydroxydodecanoyl-CoA. (S)-3-Hydroxydodecanoyl-CoA <=> 2-trans-Dodecenoyl-CoA + H2O (R04170, EC 4.2.1.17). Catalysed by enoyl-CoA hydratase: Echs1; enoyl-CoA hydratase / long-chain 3-hydroxyacyl-CoA dehydrogenase: Mtpalpha.
Step 11: (S)-3-Hydroxydodecanoyl-CoA <=> 3-Oxododecanoyl-CoA. (S)-3-Hydroxydodecanoyl-CoA + NAD+ <=> 3-Oxododecanoyl-CoA + NADH + H+ (R04741, EC 1.1.1.211). Catalysed by enoyl-CoA hydratase / long-chain 3-hydroxyacyl-CoA dehydrogenase: Mtpalpha.
Step 12: 3-Oxododecanoyl-CoA <=> Decanoyl-CoA + Acetyl-CoA. Decanoyl-CoA + Acetyl-CoA <=> CoA + 3-Oxododecanoyl-CoA (R04742, EC 2.3.1.16). Catalysed by acetyl-CoA acyltransferase 2: yip2; acetyl-CoA acyltransferase: Mtpbeta.
Step 13: Decanoyl-CoA => trans-Dec-2-enoyl-CoA. Decanoyl-CoA + FAD <=> trans-Dec-2-enoyl-CoA + FADH2 (R04754, EC 1.3.3.6, 1.3.8.7). Catalysed by acyl-CoA oxidase: 122571085, 122575783, 122575790, 122575805; acyl-CoA dehydrogenase: Mcad.
Step 14: trans-Dec-2-enoyl-CoA <=> (S)-Hydroxydecanoyl-CoA. (S)-Hydroxydecanoyl-CoA <=> trans-Dec-2-enoyl-CoA + H2O (R04744, EC 4.2.1.17). Catalysed by enoyl-CoA hydratase: Echs1; enoyl-CoA hydratase / long-chain 3-hydroxyacyl-CoA dehydrogenase: Mtpalpha.
Step 15: (S)-Hydroxydecanoyl-CoA <=> 3-Oxodecanoyl-CoA. (S)-Hydroxydecanoyl-CoA + NAD+ <=> 3-Oxodecanoyl-CoA + NADH + H+ (R04743, EC 1.1.1.211). Catalysed by enoyl-CoA hydratase / long-chain 3-hydroxyacyl-CoA dehydrogenase: Mtpalpha.
Step 16: 3-Oxodecanoyl-CoA <=> Octanoyl-CoA + Acetyl-CoA. Octanoyl-CoA + Acetyl-CoA <=> CoA + 3-Oxodecanoyl-CoA (R03778, EC 2.3.1.16). Catalysed by acetyl-CoA acyltransferase 2: yip2; acetyl-CoA acyltransferase: Mtpbeta.
Step 17: Octanoyl-CoA => trans-Oct-2-enoyl-CoA. Octanoyl-CoA + FAD <=> trans-Oct-2-enoyl-CoA + FADH2 (R03777, EC 1.3.3.6, 1.3.8.7). Catalysed by acyl-CoA oxidase: 122571085, 122575783, 122575790, 122575805; acyl-CoA dehydrogenase: Mcad.
Step 18: trans-Oct-2-enoyl-CoA <=> (S)-3-Hydroxyoctanoyl-CoA. (S)-3-Hydroxyoctanoyl-CoA <=> trans-Oct-2-enoyl-CoA + H2O (R04746, EC 4.2.1.17). Catalysed by enoyl-CoA hydratase: Echs1; enoyl-CoA hydratase / long-chain 3-hydroxyacyl-CoA dehydrogenase: Mtpalpha.
Step 19: (S)-3-Hydroxyoctanoyl-CoA <=> 3-Oxooctanoyl-CoA. (S)-3-Hydroxyoctanoyl-CoA + NAD+ <=> 3-Oxooctanoyl-CoA + NADH + H+ (R04745, EC 1.1.1.211). Catalysed by enoyl-CoA hydratase / long-chain 3-hydroxyacyl-CoA dehydrogenase: Mtpalpha.
Step 20: 3-Oxooctanoyl-CoA <=> Hexanoyl-CoA + Acetyl-CoA. Hexanoyl-CoA + Acetyl-CoA <=> CoA + 3-Oxooctanoyl-CoA (R04747, EC 2.3.1.16). Catalysed by acetyl-CoA acyltransferase 2: yip2; acetyl-CoA acyltransferase: Mtpbeta.
Step 21: Hexanoyl-CoA => trans-Hex-2-enoyl-CoA. Hexanoyl-CoA + FAD <=> trans-Hex-2-enoyl-CoA + FADH2 (R04751, EC 1.3.3.6, 1.3.8.1, 1.3.8.5, 1.3.8.7). Catalysed by acyl-CoA oxidase: 122571085, 122575783, 122575790, 122575805; butyryl-CoA dehydrogenase: Arc42 (122577634); acyl-CoA dehydrogenase: Mcad; short-chain 2-methylacyl-CoA dehydrogenase: 122575479.
Step 22: trans-Hex-2-enoyl-CoA <=> (S)-Hydroxyhexanoyl-CoA. (S)-Hydroxyhexanoyl-CoA <=> trans-Hex-2-enoyl-CoA + H2O (R04749, EC 4.2.1.17). Catalysed by enoyl-CoA hydratase: Echs1; enoyl-CoA hydratase / long-chain 3-hydroxyacyl-CoA dehydrogenase: Mtpalpha.
Step 23: (S)-Hydroxyhexanoyl-CoA <=> 3-Oxohexanoyl-CoA. (S)-Hydroxyhexanoyl-CoA + NAD+ <=> 3-Oxohexanoyl-CoA + NADH + H+ (R04748, EC 1.1.1.211). Catalysed by enoyl-CoA hydratase / long-chain 3-hydroxyacyl-CoA dehydrogenase: Mtpalpha.
Step 24: 3-Oxohexanoyl-CoA <=> Butanoyl-CoA + Acetyl-CoA. Acetyl-CoA + Butanoyl-CoA <=> CoA + 3-Oxohexanoyl-CoA (R01177, EC 2.3.1.16, 2.3.1.9). Catalysed by acetyl-CoA C-acetyltransferase: Acat1 (122570325), Acat2 (122574439); acetyl-CoA acyltransferase 2: yip2; acetyl-CoA acyltransferase: Mtpbeta.
Step 25: Butanoyl-CoA <=> Crotonoyl-CoA. Butanoyl-CoA + FAD <=> FADH2 + Crotonoyl-CoA (R01175, EC 1.3.3.6, 1.3.8.1, 1.3.8.7). Catalysed by acyl-CoA oxidase: 122571085, 122575783, 122575790, 122575805; butyryl-CoA dehydrogenase: Arc42; acyl-CoA dehydrogenase: Mcad; short-chain 2-methylacyl-CoA dehydrogenase: 122575479.
Step 26: Crotonoyl-CoA <=> (S)-3-Hydroxybutanoyl-CoA. (S)-3-Hydroxybutanoyl-CoA <=> Crotonoyl-CoA + H2O (R03026, EC 4.2.1.17). Catalysed by enoyl-CoA hydratase: Echs1; enoyl-CoA hydratase / long-chain 3-hydroxyacyl-CoA dehydrogenase: Mtpalpha.
Step 27: (S)-3-Hydroxybutanoyl-CoA <=> Acetoacetyl-CoA. Reaction R01975. No gene is listed for this step.
Step 28: Acetoacetyl-CoA <=> Acetyl-CoA. 2 Acetyl-CoA <=> CoA + Acetoacetyl-CoA (R00238, EC 2.3.1.16, 2.3.1.9). Catalysed by acetyl-CoA C-acetyltransferase: Acat1, Acat2; acetyl-CoA acyltransferase 2: yip2; acetyl-CoA acyltransferase: Mtpbeta.

Fatty acid elongation in mitochondria (module M00085, complete in this genome)
Step 1: Acyl-CoA + Acetyl-CoA => 3-Oxoacyl-CoA. Acyl-CoA + Acetyl-CoA <=> CoA + 3-Oxoacyl-CoA (R00391, EC 2.3.1.16). Catalysed by acetyl-CoA acyltransferase 2: yip2; acetyl-CoA acyltransferase: Mtpbeta.
Step 2: 3-Oxoacyl-CoA => (3S)-3-Hydroxyacyl-CoA. (3S)-3-Hydroxyacyl-CoA + NAD+ <=> 3-Oxoacyl-CoA + NADH + H+ (R01778, EC 1.1.1.211). Catalysed by enoyl-CoA hydratase / long-chain 3-hydroxyacyl-CoA dehydrogenase: Mtpalpha.
Step 3: (3S)-3-Hydroxyacyl-CoA => trans-2,3-Dehydroacyl-CoA. (3S)-3-Hydroxyacyl-CoA <=> trans-2,3-Dehydroacyl-CoA + H2O (R02685, EC 4.2.1.17). Catalysed by enoyl-CoA hydratase: Echs1; enoyl-CoA hydratase / long-chain 3-hydroxyacyl-CoA dehydrogenase: Mtpalpha.
Step 4: trans-2,3-Dehydroacyl-CoA => Acyl-CoA. Acyl-CoA + NADP+ <=> trans-2,3-Dehydroacyl-CoA + NADPH + H+ (R07162, EC 1.3.1.38). Catalysed by mitochondrial enoyl-[acyl-carrier protein] reductase / trans-2-enoyl-CoA reductase: 122574858.
Step 5: From the substrate of step 1: Butanoyl-CoA + Acetyl-CoA <=> 3-Oxohexanoyl-CoA. Reaction R01177 (Acat1, Acat2, yip2, Mtpbeta), as in step 24 of module M00087.
Step 6: 3-Oxohexanoyl-CoA <=> (S)-Hydroxyhexanoyl-CoA. Reaction R04748 (Mtpalpha), as in step 23 of module M00087.
Step 7: (S)-Hydroxyhexanoyl-CoA <=> trans-Hex-2-enoyl-CoA. Reaction R04749 (Echs1, Mtpalpha), as in step 22 of module M00087.
Step 8: trans-Hex-2-enoyl-CoA => Hexanoyl-CoA. trans-Hex-2-enoyl-CoA + NADPH + H+ <=> Hexanoyl-CoA + NADP+ (R06985, EC 1.3.1.38). Catalysed by mitochondrial enoyl-[acyl-carrier protein] reductase / trans-2-enoyl-CoA reductase: 122574858.
Step 9: Hexanoyl-CoA + Acetyl-CoA <=> 3-Oxooctanoyl-CoA. Reaction R04747 (yip2, Mtpbeta), as in step 20 of module M00087.
Step 10: 3-Oxooctanoyl-CoA <=> (S)-3-Hydroxyoctanoyl-CoA. Reaction R04745 (Mtpalpha), as in step 19 of module M00087.
Step 11: (S)-3-Hydroxyoctanoyl-CoA <=> trans-Oct-2-enoyl-CoA. Reaction R04746 (Echs1, Mtpalpha), as in step 18 of module M00087.
Step 12: trans-Oct-2-enoyl-CoA => Octanoyl-CoA. Octanoyl-CoA + NADP+ <=> trans-Oct-2-enoyl-CoA + NADPH + H+ (R03776, EC 1.3.1.38). Catalysed by mitochondrial enoyl-[acyl-carrier protein] reductase / trans-2-enoyl-CoA reductase: 122574858.
Step 13: Octanoyl-CoA + Acetyl-CoA <=> 3-Oxodecanoyl-CoA. Reaction R03778 (yip2, Mtpbeta), as in step 16 of module M00087.
Step 14: 3-Oxodecanoyl-CoA <=> (S)-Hydroxydecanoyl-CoA. Reaction R04743 (Mtpalpha), as in step 15 of module M00087.
Step 15: (S)-Hydroxydecanoyl-CoA <=> trans-Dec-2-enoyl-CoA. Reaction R04744 (Echs1, Mtpalpha), as in step 14 of module M00087.
Step 16: trans-Dec-2-enoyl-CoA => Decanoyl-CoA. Decanoyl-CoA + NADP+ <=> trans-Dec-2-enoyl-CoA + NADPH + H+ (R04753, EC 1.3.1.38). Catalysed by mitochondrial enoyl-[acyl-carrier protein] reductase / trans-2-enoyl-CoA reductase: 122574858.
Step 17: Decanoyl-CoA + Acetyl-CoA <=> 3-Oxododecanoyl-CoA. Reaction R04742 (yip2, Mtpbeta), as in step 12 of module M00087.
Step 18: 3-Oxododecanoyl-CoA <=> (S)-3-Hydroxydodecanoyl-CoA. Reaction R04741 (Mtpalpha), as in step 11 of module M00087.
Step 19: (S)-3-Hydroxydodecanoyl-CoA <=> 2-trans-Dodecenoyl-CoA. Reaction R04170 (Echs1, Mtpalpha), as in step 10 of module M00087.
Step 20: 2-trans-Dodecenoyl-CoA => Lauroyl-CoA. Lauroyl-CoA + NADP+ <=> 2-trans-Dodecenoyl-CoA + NADPH + H+ (R03856, EC 1.3.1.38). Catalysed by mitochondrial enoyl-[acyl-carrier protein] reductase / trans-2-enoyl-CoA reductase: 122574858.
Step 21: Lauroyl-CoA + Acetyl-CoA <=> 3-Oxotetradecanoyl-CoA. Reaction R03858 (yip2, Mtpbeta), as in step 8 of module M00087.
Step 22: 3-Oxotetradecanoyl-CoA <=> (S)-3-Hydroxytetradecanoyl-CoA. Reaction R04739 (Mtpalpha), as in step 7 of module M00087.
Step 23: (S)-3-Hydroxytetradecanoyl-CoA <=> trans-Tetradec-2-enoyl-CoA. Reaction R04740 (Echs1, Mtpalpha), as in step 6 of module M00087.
Step 24: trans-Tetradec-2-enoyl-CoA => Tetradecanoyl-CoA. Tetradecanoyl-CoA + NADP+ <=> trans-Tetradec-2-enoyl-CoA + NADPH + H+ (R03989, EC 1.3.1.38). Catalysed by mitochondrial enoyl-[acyl-carrier protein] reductase / trans-2-enoyl-CoA reductase: 122574858.
Step 25: Tetradecanoyl-CoA + Acetyl-CoA <=> 3-Oxopalmitoyl-CoA. Reaction R03991 (yip2, Mtpbeta), as in step 4 of module M00087.
Step 26: 3-Oxopalmitoyl-CoA <=> (S)-3-Hydroxyhexadecanoyl-CoA. Reaction R04737 (Mtpalpha), as in step 3 of module M00087.
Step 27: (S)-3-Hydroxyhexadecanoyl-CoA <=> trans-Hexadec-2-enoyl-CoA. Reaction R04738 (Echs1, Mtpalpha), as in step 2 of module M00087.
Step 28: trans-Hexadec-2-enoyl-CoA => Palmitoyl-CoA. Palmitoyl-CoA + NADP+ <=> trans-Hexadec-2-enoyl-CoA + NADPH + H+ (R01278, EC 1.3.1.38). Catalysed by mitochondrial enoyl-[acyl-carrier protein] reductase / trans-2-enoyl-CoA reductase: 122574858.

beta-Oxidation, peroxisome, VLCFA (module M00861, complete in this genome)
Step 1: (6Z,9Z,12Z,15Z,18Z,21Z)-Tetracosahexaenoyl-CoA => (2E,6Z,9Z,12Z,15Z,18Z,21Z)-Tetracosaheptaenoyl-CoA. (6Z,9Z,12Z,15Z,18Z,21Z)-Tetracosahexaenoyl-CoA + Oxygen <=> (2E,6Z,9Z,12Z,15Z,18Z,21Z)-Tetracosaheptaenoyl-CoA + Hydrogen peroxide (R07934, EC 1.3.3.6). Catalysed by acyl-CoA oxidase: 122571085, 122575783, 122575790, 122575805.
Step 2: (2E,6Z,9Z,12Z,15Z,18Z,21Z)-Tetracosaheptaenoyl-CoA => (3R,6Z,9Z,12Z,15Z,18Z,21Z)-3-Hydroxytetracosahexaenoyl-CoA. (3R,6Z,9Z,12Z,15Z,18Z,21Z)-3-Hydroxytetracosahexaenoyl-CoA <=> (2E,6Z,9Z,12Z,15Z,18Z,21Z)-Tetracosaheptaenoyl-CoA + H2O (R07935, EC 4.2.1.119). Catalysed by (3R)-3-hydroxyacyl-CoA dehydrogenase / 3a,7a,12a-trihydroxy-5b-cholest-24-enoyl-CoA hydratase / enoyl-CoA hydratase 2: Mfe2 (122570889).
Step 3: (3R,6Z,9Z,12Z,15Z,18Z,21Z)-3-Hydroxytetracosahexaenoyl-CoA => (6Z,9Z,12Z,15Z,18Z,21Z)-3-Oxotetracosahexaenoyl-CoA. (3R,6Z,9Z,12Z,15Z,18Z,21Z)-3-Hydroxytetracosahexaenoyl-CoA + NAD+ <=> (6Z,9Z,12Z,15Z,18Z,21Z)-3-Oxotetracosahexaenoyl-CoA + NADH + H+ (R07936, EC 1.1.1.-). Catalysed by (3R)-3-hydroxyacyl-CoA dehydrogenase / 3a,7a,12a-trihydroxy-5b-cholest-24-enoyl-CoA hydratase / enoyl-CoA hydratase 2: Mfe2.
Step 4: (6Z,9Z,12Z,15Z,18Z,21Z)-3-Oxotetracosahexaenoyl-CoA => (4Z,7Z,10Z,13Z,16Z,19Z)-Docosahexaenoyl-CoA. (4Z,7Z,10Z,13Z,16Z,19Z)-Docosahexaenoyl-CoA + Acetyl-CoA <=> CoA + (6Z,9Z,12Z,15Z,18Z,21Z)-3-Oxotetracosahexaenoyl-CoA (R07937, EC 2.3.1.176). Catalysed by sterol carrier protein 2: ScpX (122569130).
Step 5: New starting compound: (6Z,9Z,12Z,15Z,18Z)-Tetracosapentaenoyl-CoA => (2E,6Z,9Z,12Z,15Z,18Z)-Tetracosahexaenoyl-CoA. (6Z,9Z,12Z,15Z,18Z)-Tetracosapentaenoyl-CoA + Oxygen <=> (2E,6Z,9Z,12Z,15Z,18Z)-Tetracosahexaenoyl-CoA + Hydrogen peroxide (R07950, EC 1.3.3.6). Catalysed by acyl-CoA oxidase: 122571085, 122575783, 122575790, 122575805.
Step 6: (2E,6Z,9Z,12Z,15Z,18Z)-Tetracosahexaenoyl-CoA => (3R,6Z,9Z,12Z,15Z,18Z)-3-Hydroxytetracosapentaenoyl-CoA. (3R,6Z,9Z,12Z,15Z,18Z)-3-Hydroxytetracosapentaenoyl-CoA <=> (2E,6Z,9Z,12Z,15Z,18Z)-Tetracosahexaenoyl-CoA + H2O (R07951, EC 4.2.1.119). Catalysed by (3R)-3-hydroxyacyl-CoA dehydrogenase / 3a,7a,12a-trihydroxy-5b-cholest-24-enoyl-CoA hydratase / enoyl-CoA hydratase 2: Mfe2.
Step 7: (3R,6Z,9Z,12Z,15Z,18Z)-3-Hydroxytetracosapentaenoyl-CoA => (6Z,9Z,12Z,15Z,18Z)-3-Oxotetracosapentaenoyl-CoA. (3R,6Z,9Z,12Z,15Z,18Z)-3-Hydroxytetracosapentaenoyl-CoA + NAD+ <=> (6Z,9Z,12Z,15Z,18Z)-3-Oxotetracosapentaenoyl-CoA + NADH + H+ (R07952, EC 1.1.1.-). Catalysed by (3R)-3-hydroxyacyl-CoA dehydrogenase / 3a,7a,12a-trihydroxy-5b-cholest-24-enoyl-CoA hydratase / enoyl-CoA hydratase 2: Mfe2.
Step 8: (6Z,9Z,12Z,15Z,18Z)-3-Oxotetracosapentaenoyl-CoA => (4Z,7Z,10Z,13Z,16Z)-Docosapentaenoyl-CoA. (4Z,7Z,10Z,13Z,16Z)-Docosapentaenoyl-CoA + Acetyl-CoA <=> CoA + (6Z,9Z,12Z,15Z,18Z)-3-Oxotetracosapentaenoyl-CoA (R07953, EC 2.3.1.176). Catalysed by sterol carrier protein 2: ScpX.

Fatty acid biosynthesis, initiation (module M00082, complete in this genome)
Step 1: Acetyl-CoA => Malonyl-CoA. ATP + Acetyl-CoA + HCO3- <=> ADP + Orthophosphate + Malonyl-CoA (R00742, EC 6.4.1.2). Catalysed by acetyl-CoA carboxylase / biotin carboxylase 1: ACC (122573463).
Step 2: Malonyl-CoA => Malonyl-[acyl-carrier protein]. Malonyl-CoA + Acyl-carrier protein <=> CoA + Malonyl-[acyl-carrier protein] (R01626, EC 2.3.1.39, 2.3.1.85). Catalysed by [acyl-carrier-protein] S-malonyltransferase: beg (122578038); fatty acid synthase, animal type: 122570077, FASN1.
Step 3: From the substrate of step 1: Acetyl-CoA => Acetyl-[acyl-carrier protein]. Acetyl-CoA + Acyl-carrier protein <=> CoA + Acetyl-[acyl-carrier protein] (R01624, EC 2.3.1.85). Catalysed by fatty acid synthase, animal type: 122570077, FASN1.
Step 4: Acetyl-[acyl-carrier protein] + Malonyl-[acyl-carrier protein] => Acetoacetyl-[acp]. Reaction R04355 (122570077, FASN1, 122566369), as in step 1 of module M00083.

Further reactions
* Hexadecanoic acid => Palmitoyl-CoA. ATP + Hexadecanoic acid + CoA <=> AMP + Palmitoyl-CoA + Diphosphate (R01280, EC 6.2.1.3). Catalysed by long-chain-fatty-acid---CoA ligase: Acsl (122570680), 122574442; long-chain-fatty-acid---CoA ligase: bgm (122567196).
* Hexadecanoyl-[acp] => Hexadecanoic acid. Hexadecanoyl-[acp] + H2O <=> Acyl-carrier protein + Hexadecanoic acid (R01706, EC 2.3.1.85). Catalysed by fatty acid synthase, animal type: 122570077, FASN1.
* Hexadecanoyl-[acp] => 3-Oxostearoyl-[acp]. Hexadecanoyl-[acp] + Malonyl-[acyl-carrier protein] <=> 3-Oxostearoyl-[acp] + Acyl-carrier protein + CO2 (R07762, EC 2.3.1.179, 2.3.1.199). Catalysed by 3-oxoacyl-[acyl-carrier-protein] synthase II: 122566369; elongation of very long chain fatty acids protein 6: 122571310, 122571706, 122574027, 122576174, 122576219, Baldspot (122576281), 122576462, 122576465, 122576466, 122577054.
* Palmitoyl-CoA => Hexadecanoic acid. Palmitoyl-CoA + H2O <=> CoA + Hexadecanoic acid (R01274, EC 3.1.2.22). Catalysed by palmitoyl-protein thioesterase: Ppt1 (122573234), Ppt2 (122574467).
* Palmitoyl-CoA => 3-Oxostearoyl-CoA. Malonyl-CoA + Palmitoyl-CoA <=> 3-Oxostearoyl-CoA + CoA + CO2 (R07758, EC 2.3.1.199). Catalysed by elongation of very long chain fatty acids protein 6: 122571310, 122571706, 122574027, 122576174, 122576219, Baldspot, 122576462, 122576465, 122576466, 122577054.
* 3-Oxostearoyl-CoA => 3-Hydroxyoctadecanoyl-CoA. 3-Oxostearoyl-CoA + NADPH + H+ <=> 3-Hydroxyoctadecanoyl-CoA + NADP+ (R07759, EC 1.1.1.330). Catalysed by 17beta-estradiol 17-dehydrogenase / very-long-chain 3-oxoacyl-CoA reductase: 122568661, 122569797.
* 3-Hydroxyoctadecanoyl-CoA => (2E)-Octadecenoyl-CoA. 3-Hydroxyoctadecanoyl-CoA <=> (2E)-Octadecenoyl-CoA + H2O (R07760, EC 4.2.1.134). Catalysed by very-long-chain (3R)-3-hydroxyacyl-CoA dehydratase: Hacd1 (122572139), 122575989.
* (2E)-Octadecenoyl-CoA => Stearoyl-CoA. (2E)-Octadecenoyl-CoA + NADPH + H+ <=> Stearoyl-CoA + NADP+ (R07761, EC 1.3.1.93). Catalysed by very-long-chain enoyl-CoA reductase: Sc2 (122567664).
* Links Stearoyl-CoA and Oleoyl-CoA. Stearoyl-CoA + 2 Ferrocytochrome b5 + Oxygen + 2 H+ <=> Oleoyl-CoA + 2 Ferricytochrome b5 + 2 H2O (R02222, EC 1.14.19.1). Catalysed by stearoyl-CoA desaturase (Delta-9 desaturase): 122566438, 122566931, 122566932, 122566933, 122573323.
* L-Palmitoylcarnitine => Palmitoyl-CoA. Palmitoyl-CoA + L-Carnitine <=> CoA + L-Palmitoylcarnitine (R01923, EC 2.3.1.21). Catalysed by carnitine O-palmitoyltransferase 1, liver isoform: whd (122577823); carnitine O-palmitoyltransferase 2: CPT2 (122570296).

Other genes on the map
* 122568695: elongation of very long chain fatty acids protein 4-like [K10249; EC 2.3.1.199]
* 122567418: elongation of very long chain fatty acids protein 1-like [K10250; EC 2.3.1.199]
* 122573411: elongation of very long chain fatty acids protein AAEL008004-like [K10250; EC 2.3.1.199]
* 122573526: elongation of very long chain fatty acids protein 1-like [K10250; EC 2.3.1.199]
* 122573535: elongation of very long chain fatty acids protein AAEL008004-like isoform X1 [K10250; EC 2.3.1.199]
* 122573537: elongation of very long chain fatty acids protein AAEL008004-like [K10250; EC 2.3.1.199]
* sit (122573774): elongation of very long chain fatty acids protein AAEL008004-like [K10250; EC 2.3.1.199]
* 122565873: estradiol 17-beta-dehydrogenase 8 [K13370; EC 1.1.1.62, 1.1.1.239]

Modules complete in this genome
* beta-Oxidation, acyl-CoA synthesis (M00086)
* Fatty acid elongation in endoplasmic reticulum (M00415)
* Fatty acid biosynthesis, initiation (M00082)
* Fatty acid biosynthesis, elongation (M00083)
* Fatty acid elongation in mitochondria (M00085)
* beta-Oxidation (M00087)
* beta-Oxidation, peroxisome, VLCFA (M00861)

Related pathways
* Citrate cycle (TCA cycle)
